A KEGG organism pathway
Organism: Ornithinimicrobium pulveris Y1847
Derived from the reference map by orthology, which does not show that the pathway is active here.
Only part of this genome's gene assignments is listed here.

Reactions:
* 2-Oxoglutarate => Succinyl-CoA. 2-Oxoglutarate + CoA + NAD+ <=> Succinyl-CoA + CO2 + NADH + H+ (R08549, EC 1.2.1.105). Catalysed by dihydrolipoyl dehydrogenase: lpdA (ACQBAT_05725), lpdA (ACQBAT_13275).
* 2-Oxoadipate => Glutaryl-CoA. 2-Oxoadipate + CoA + NAD+ <=> Glutaryl-CoA + CO2 + NADH + H+ (R01933, EC 1.2.1.-). Catalysed by dihydrolipoyl dehydrogenase: lpdA.
* Pyruvate => Acetyl-CoA. Pyruvate + CoA + NAD+ <=> Acetyl-CoA + CO2 + NADH + H+ (R00209, EC 1.2.1.104). Catalysed by dihydrolipoyl dehydrogenase: lpdA.
* 3-Methyl-2-oxobutanoic acid => 2-Methylpropanoyl-CoA. 3-Methyl-2-oxobutanoic acid + CoA + NAD+ <=> 2-Methylpropanoyl-CoA + CO2 + NADH + H+ (R01210, EC 1.2.1.25). Catalysed by 2-oxoisovalerate dehydrogenase E1 component subunit alpha: pdhA (ACQBAT_13805), pdhA (ACQBAT_14140); dihydrolipoyl dehydrogenase: lpdA.
* (S)-3-Methyl-2-oxopentanoic acid => (S)-2-Methylbutanoyl-CoA. (S)-3-Methyl-2-oxopentanoic acid + CoA + NAD+ <=> (S)-2-Methylbutanoyl-CoA + CO2 + NADH + H+ (R03171, EC 1.2.1.25). Catalysed by 2-oxoisovalerate dehydrogenase E1 component subunit alpha: pdhA; dihydrolipoyl dehydrogenase: lpdA.
* 4-Methyl-2-oxopentanoate => 3-Methylbutanoyl-CoA. 4-Methyl-2-oxopentanoate + CoA + NAD+ <=> 3-Methylbutanoyl-CoA + CO2 + NADH + H+ (R01651, EC 1.2.1.25). Catalysed by 2-oxoisovalerate dehydrogenase E1 component subunit alpha: pdhA; dihydrolipoyl dehydrogenase: lpdA.

The pathway described above: 2-Oxocarboxylic acid metabolism - Ornithinimicrobium pulveris Y1847
KEGG pathway opu01210
Class: Pathway map

2-Oxocarboxylic acids, also called 2-oxo acids and alpha-keto acids, are the most elementary set of metabolites that includes pyruvate (2-oxopropanoate), 2-oxobutanoate, oxaloacetate (2-oxosuccinate) and 2-oxoglutarate. This diagram illustrates the architecture of chain extension and modification reaction modules for 2-oxocarboxylic acids. The chain extension module RM001 is a tricarboxylic pathway where acetyl-CoA derived carbon is used to extend the chain length by one. The chain modification modules RM002 (including RM032) and RM033, together with a reductive amination step (RC00006 or RC00036), generate basic and branched-chain amino acids, respectively. The modification module RM030 is used in the biosynthesis of glucosinolates, a class of plant secondary metabolites, for conversion to oxime followed by addition of thio-glucose moiety. Furthermore, the chain extension from 2-oxoadipate to 2-oxosuberate is followed by coenzyme B biosynthesis in methonogenic archaea.
